One subsystem of Lactobacillus reuteri strain LR0 (Tjmoutinho/Lactobacillus), a genome-scale metabolic model of Limosilactobacillus reuteri: 6 reactions and 3 genes.
The model file names no subsystems; reactions are grouped by the subsystem or pathway that their identifiers have in BiGG, VMH, KEGG or MetaCyc, so a group may be only a fragment of its pathway.

- H2O + NAD + D-Erythrose4-phosphate => NADH + 2 H+ + 4-Phosphoerythronate in the cytosol. D-erythrose 4-phosphate:NAD+ oxidoreductase (EC 1.2.1.72), encoded by 1598_._311_._peg_._1772.
- ATP + Pyridoxal <=> ADP + Pyridoxal phosphate + H+ in the cytosol. ATP:pyridoxal 5'-phosphotransferase (EC 2.7.1.35), encoded by 1598_._311_._peg_._505.
- H2O + 4-(Phosphonooxy)-threonine => Phosphate + 4-Hydroxy-L-threonine in the cytosol. O-Phospho-4-hydroxy-L-threonine phospho-lyase (adding water) (EC 4.2.3.1), encoded by 1598_._311_._peg_._503.
- ATP + Pyridoxol <=> ADP + H+ + Pyridoxine phosphate in the cytosol. ATP:pyridoxine 5'-phosphotransferase (EC 2.7.1.-, 2.7.1.35), encoded by 1598_._311_._peg_._505.
- ATP + PM <=> ADP + H+ + Pyridoxamine phosphate in the cytosol. ATP:pyridoxal 5'-phosphotransferase (EC 2.7.1.35), encoded by 1598_._311_._peg_._505.
- L-Glutamine + Glyceraldehyde3-phosphate + D-Ribulose5-phosphate => 3 H2O + Phosphate + Pyridoxal phosphate + L-Glutamate + H+ in the cytosol. Pyridoxal 5-phosphate synthase, no gene assigned.

Subsystem: Vitamin B6 metabolism